AGORA2 Cutibacterium acnes HL110PA3: Transport, extracellular (part 2 of 3)
Organism: Cutibacterium acnes HL110PA3
463 reactions and 115 genes.

reaction | equation | compartment | EC | gene rule | PMID
CVM23GLUCt: transport of D-Glucuronate cerivastatin-M23-glucuronide | cerivastatin-M23-glucuronide [extracellular space] => cerivastatin-M23-glucuronide [cytosol] | several | - | 765079.3.276_58.peg | -
CYSt2r: L-cysteine reversible transport via proton symport | L-cysteine [extracellular space] + proton [extracellular space] <=> L-cysteine [cytosol] + proton [cytosol] | several | - | - | -
DAA_GLCt: transport of D-Glucuronate Deaminated Amiodarone Glucuronide (M14) | Deaminated Amiodarone Glucuronide (M14) [extracellular space] => Deaminated Amiodarone Glucuronide (M14) [cytosol] | several | - | 765079.3.276_58.peg | -
DAAte: beta-glucuronidase reaction product export Deaminated Amiodarone (M5) | Deaminated Amiodarone (M5) [cytosol] => Deaminated Amiodarone (M5) [extracellular space] | several | - | - | -
DALAt2r: D-Alanine Transport via Proton Symport | D-alanine [extracellular space] + proton [extracellular space] <=> D-alanine [cytosol] + proton [cytosol] | several | - | (HMPREF9577_RS09630 or HMPREF9577_RS05580 or HMPREF9577_RS05640 or HMPREF9577_RS09635) or HMPREF9577_RS06165 or ((HMPREF9577_RS09635 or HMPREF9577_RS05640 or HMPREF9577_RS05580 or HMPREF9577_RS09630) and unknown gene) | -
DCF_GLCt: transport of D-Glucuronate Diclofenac Acyl Glucuronide | Diclofenac Acyl Glucuronide [extracellular space] => Diclofenac Acyl Glucuronide [cytosol] | several | - | 765079.3.276_58.peg | -
DCFte: beta-glucuronidase reaction product export Diclofenac | Diclofenac [cytosol] => Diclofenac [extracellular space] | several | - | - | -
DDEA_GLCt: transport of D-Glucuronate Di-N-Desethylamiodarone Glucuronide Conjugate (DDEA_Glc) | Di-N-Desethylamiodarone Glucuronide Conjugate (DDEA_Glc) [extracellular space] => Di-N-Desethylamiodarone Glucuronide Conjugate (DDEA_Glc) [cytosol] | several | - | 765079.3.276_58.peg | -
DDEAte: beta-glucuronidase reaction product export Di-N-Desethylamiodarone (DDEA) | Di-N-Desethylamiodarone (DDEA) [cytosol] => Di-N-Desethylamiodarone (DDEA) [extracellular space] | several | - | - | -
DES_ASTZL_GLCt: transport of D-Glucuronate Desmethylastemozole Glucuronide | Desmethylastemozole Glucuronide [extracellular space] => Desmethylastemozole Glucuronide [cytosol] | several | - | 765079.3.276_58.peg | -
DES_ASTZLte: beta-glucuronidase reaction product export Desmethylastemizole | Desmethylastemizole [cytosol] => Desmethylastemizole [extracellular space] | several | - | - | -
DFDCYTDabc: Gemcitabine (2,2-difluorodeoxycytidine) Purine nucleoside ABC transporter | ATP [cytosol] + Gemcitabine [extracellular space] + Water [cytosol] => ADP [cytosol] + Gemcitabine [cytosol] + proton [cytosol] + hydrogenphosphate [cytosol] | several | - | - | -
DFDURIte: 2,2-Difluorodeoxyuridine export | 2,2-Difluorodeoxyuridine [cytosol] => 2,2-Difluorodeoxyuridine [extracellular space] | several | - | - | -
DIGOXIN_GLCt: transport of D-Glucuronate Digoxin 16-Glucuronide | Digoxin 16-Glucuronide [extracellular space] => Digoxin 16-Glucuronide [cytosol] | several | - | 765079.3.276_58.peg | -
DIGOXINte: beta-glucuronidase reaction product export Digoxin | Digoxin [cytosol] => Digoxin [extracellular space] | several | - | - | -
DLB_GLCt: transport of D-Glucuronate Deleobuvir Glucuronide | Deleobuvir Glucuronide [extracellular space] => Deleobuvir Glucuronide [cytosol] | several | - | 765079.3.276_58.peg | -
DLBte: beta-glucuronidase reaction product export Deleobuvir | Deleobuvir [cytosol] => Deleobuvir [extracellular space] | several | - | - | -
DNPZ_5DESte: beta-glucuronidase reaction product export 5-O-Desmethyl Donepezil | 5-O-Desmethyl Donepezil [cytosol] => 5-O-Desmethyl Donepezil [extracellular space] | several | - | - | -
DNPZ_6DESte: beta-glucuronidase reaction product export 6-O-Desmethyldonepezil | 6-O-Desmethyldonepezil [cytosol] => 6-O-Desmethyldonepezil [extracellular space] | several | - | - | -
DNPZ_M11t: transport of D-Glucuronate Donepezil Metabolite M11 | Donepezil Metabolite M11 [extracellular space] => Donepezil Metabolite M11 [cytosol] | several | - | 765079.3.276_58.peg | -
DNPZ_M12t: transport of D-Glucuronate Donepezil Metabolite M12 | Donepezil Metabolite M12 [extracellular space] => Donepezil Metabolite M12 [cytosol] | several | - | 765079.3.276_58.peg | -
DNPZ_M13t: transport of D-Glucuronate Donepezil Metabolite M13 | Donepezil Metabolite M13 [extracellular space] => Donepezil Metabolite M13 [cytosol] | several | - | 765079.3.276_58.peg | -
DNPZ_M14t: transport of D-Glucuronate Donepezil Metabolite M14 | Donepezil Metabolite M14 [extracellular space] => Donepezil Metabolite M14 [cytosol] | several | - | 765079.3.276_58.peg | -
DNPZ_M9te: beta-glucuronidase reaction product export Donepezil Metabolite M9 | Donepezil Metabolite M9 [cytosol] => Donepezil Metabolite M9 [extracellular space] | several | - | - | -
DOH_ETR_GLCt: transport of D-Glucuronate Etravarine Dihydroxylated Glucuronide | Etravarine Dihydroxylated Glucuronide [extracellular space] => Etravarine Dihydroxylated Glucuronide [cytosol] | several | - | 765079.3.276_58.peg | -
DOH_ETRte: beta-glucuronidase reaction product export Etravarine Dihydroxylated (M4  M5  M6) | Etravarine Dihydroxylated (M4, M5, M6) [cytosol] => Etravarine Dihydroxylated (M4, M5, M6) [extracellular space] | several | - | - | -
DOH_VCZ_GLCt: transport of D-Glucuronate Dihydroxyvoriconazole Glucuronide | Dihydroxyvoriconazole Glucuronide [extracellular space] => Dihydroxyvoriconazole Glucuronide [cytosol] | several | - | 765079.3.276_58.peg | -
DOH_VCZte: beta-glucuronidase reaction product export Dihydroxyvoriconazole | Dihydroxyvoriconazole [cytosol] => Dihydroxyvoriconazole [extracellular space] | several | - | - | -
DRIBabc: Deoxyribose transport via ABC system | ATP [cytosol] + 2-deoxy-D-ribose [extracellular space] + Water [cytosol] => ADP [cytosol] + 2-deoxy-D-ribose [cytosol] + proton [cytosol] + hydrogenphosphate [cytosol] | several | - | HMPREF9577_RS09215 and HMPREF9577_RS09225 and HMPREF9577_RS09205 and HMPREF9577_RS09220 | -
DSERt2r: d_Serine transport via proton symport | proton [extracellular space] + D-serine [extracellular space] <=> proton [cytosol] + D-serine [cytosol] | several | - | HMPREF9577_RS09635 or HMPREF9577_RS05580 or HMPREF9577_RS09630 or HMPREF9577_RS05640 | -
DXO_GLCt: transport of D-Glucuronate Dextrorphan O-Glucuronide | Dextrorphan O-Glucuronide [extracellular space] => Dextrorphan O-Glucuronide [cytosol] | several | - | 765079.3.276_58.peg | -
DXOte: beta-glucuronidase reaction product export Dextrorphan | Dextrorphan [cytosol] => Dextrorphan [extracellular space] | several | - | - | -
EFV_GLCt: transport of D-Glucuronate Efavirenz Glucuronide | Efavirenz Glucuronide [extracellular space] => Efavirenz Glucuronide [cytosol] | several | - | 765079.3.276_58.peg | -
EFVte: beta-glucuronidase reaction product export Efavirenz | Efavirenz [cytosol] => Efavirenz [extracellular space] | several | - | - | -
ELTR_GLCt: transport of D-Glucuronate Eltrombopag Glucuronide (M2) | Eltrombopag Glucuronide (M2) [extracellular space] => Eltrombopag Glucuronide (M2) [cytosol] | several | - | 765079.3.276_58.peg | -
ELTR_M3t: transport of D-Glucuronate Eltrombopag M3 (Glucuronide Conjugate) | Eltrombopag M3 (Glucuronide Conjugate) [extracellular space] => Eltrombopag M3 (Glucuronide Conjugate) [cytosol] | several | - | 765079.3.276_58.peg | -
ELTR_M4t: transport of D-Glucuronate Eltrombopag M4 (Glucuronide Conjugate) | Eltrombopag M4 (Glucuronide Conjugate) [extracellular space] => Eltrombopag M4 (Glucuronide Conjugate) [cytosol] | several | - | 765079.3.276_58.peg | -
ELTRte: beta-glucuronidase reaction product export Eltrombopag | Eltrombopag [cytosol] => Eltrombopag [extracellular space] | several | - | - | -
ESTRADIOLte: beta-glucuronidase reaction product export estradiol | Estradiol c [cytosol] => Estradiol c [extracellular space] | several | - | - | -
ESTRADIOLup: Transport of estradiol-17-glucuronide | 17beta-estradiol 3-glucosiduronic acid [extracellular space] => 17beta-estradiol 3-glucosiduronic acid [cytosol] | several | - | 765079.3.276_58.peg | -
ESTRIOLte: beta-glucuronidase reaction product export estriol | Estriol c [cytosol] => Estriol c [extracellular space] | several | - | - | -
ESTRONEt: beta-glucuronidase reaction product export estrone | Estrone cytosol [cytosol] => Estrone cytosol [extracellular space] | several | - | - | -
ESTRONEup: Transport of Estrone-3-glucuronide | estrone 3-glucosiduronic acid [extracellular space] => estrone 3-glucosiduronic acid [cytosol] | several | - | 765079.3.276_58.peg | -
EZTMB_GLCt: transport of D-Glucuronate Ezetimibe Glucuronide | Ezetimibe Glucuronide [extracellular space] => Ezetimibe Glucuronide [cytosol] | several | - | 765079.3.276_58.peg | -
EZTMBte: beta-glucuronidase reaction product export Ezetimibe | Ezetimibe [cytosol] => Ezetimibe [extracellular space] | several | - | - | -
FE2abc: iron (II) transport via ABC system | ATP [cytosol] + Fe2+ [extracellular space] + Water [cytosol] => ADP [cytosol] + Fe2+ [cytosol] + proton [cytosol] + hydrogenphosphate [cytosol] | several | - | HMPREF9577_RS05735 | -
FE3abc: iron (III) transport via ABC system | ATP [cytosol] + Fe3+ [extracellular space] + Water [cytosol] => ADP [cytosol] + Fe3+ [cytosol] + proton [cytosol] + hydrogenphosphate [cytosol] | several | 3.6.3.30 | - | -
FEDCabc: iron (III) dicitrate transport via ABC system | ATP [cytosol] + 2 Citrate [extracellular space] + Fe3+ [extracellular space] + Water [cytosol] => ADP [cytosol] + 2 Citrate [cytosol] + Fe3+ [cytosol] + proton [cytosol] + hydrogenphosphate [cytosol] | several | - | HMPREF9577_RS06205 or HMPREF9577_RS00895 | -
FORt: formate transport via diffusion | Formate [extracellular space] <=> Formate [cytosol] | several | - | - | -
FRUpts: D-fructose transport via PEP:Pyr PTS | D-Fructose [extracellular space] + Phosphoenolpyruvate [cytosol] => D-Fructose 1-phosphate [cytosol] + Pyruvate [cytosol] | several | - | HMPREF9577_RS07615 and HMPREF9577_RS08570 and HMPREF9577_RS08570 and (HMPREF9577_RS08570 or HMPREF9577_RS00270) and unknown gene | -
FVSGLUCt: transport of D-Glucuronate fluvstatin-glucuronide | fluvstatin-glucuronide [extracellular space] => fluvstatin-glucuronide [cytosol] | several | - | 765079.3.276_58.peg | -
FVSTETGLUt: transport of D-Glucuronate des-isopropyl-dihydro-fluvastatin-tetranor-glucuronide | des-isopropyl-dihydro-fluvastatin-tetranor-glucuronide [extracellular space] => des-isopropyl-dihydro-fluvastatin-tetranor-glucuronide [cytosol] | several | - | 765079.3.276_58.peg | -
FVSTETte: beta-glucuronidase reaction product export des-isopropyl-dihydro-fluvastatin-tetranor | des-isopropyl-dihydro-fluvastatin-tetranor [cytosol] => des-isopropyl-dihydro-fluvastatin-tetranor [extracellular space] | several | - | - | -
FVSte: beta-glucuronidase reaction product export fluvastatin | fluvastatin [cytosol] => fluvastatin [extracellular space] | several | - | - | -
GALTpts: Galactitol transport via PEP:Pyr PTS | galactitol [extracellular space] + Phosphoenolpyruvate [cytosol] => Galactitol 1-phosphate [cytosol] + Pyruvate [cytosol] | several | - | (HMPREF9577_RS09170 or HMPREF9577_RS07545) and unknown gene and (HMPREF9577_RS07590 or HMPREF9577_RS07540) and unknown gene and HMPREF9577_RS07615 | -
GALabc: D-galactose transport via ABC system | ATP [cytosol] + D-Galactose [extracellular space] + Water [cytosol] => ADP [cytosol] + D-Galactose [cytosol] + proton [cytosol] + hydrogenphosphate [cytosol] | several | 3.6.3.17 | - | -
GALt1r: Galactose Transport (Uniport) | D-Galactose [extracellular space] <=> D-Galactose [cytosol] | several | - | - | -
GALt2_2i: D-Galactose Transport via Proton Symport | D-Galactose [extracellular space] + 2 proton [extracellular space] => D-Galactose [cytosol] + 2 proton [cytosol] | several | - | HMPREF9577_RS03335 | -
GAMpts: D-glucosamine transport via PEP:Pyr PTS | D-Glucosamine [extracellular space] + Phosphoenolpyruvate [cytosol] => D-Glucosamine 6-phosphate [cytosol] + Pyruvate [cytosol] | several | - | HMPREF9577_RS07615 and unknown gene | -
GCALDt: Glycoaldehydye reversible transport | glycolaldehyde [extracellular space] <=> glycolaldehyde [cytosol] | several | - | - | -
GLC3MEACPt: transport of D-Glucuronate glucuronide-conjugate of 3-methoxy-acetaminophen | glucuronide-conjugate of 3-methoxy-acetaminophen [extracellular space] => glucuronide-conjugate of 3-methoxy-acetaminophen [cytosol] | several | - | 765079.3.276_58.peg | -
GLCURt2r: glucuronate transport in via proton symport | D-glucuronate [extracellular space] + proton [extracellular space] <=> D-glucuronate [cytosol] + proton [cytosol] | several | - | - | -
GLCpts: D-glucose transport via PEP:Pyr PTS | D-glucose [extracellular space] + Phosphoenolpyruvate [cytosol] => D-Glucose 6-phosphate [cytosol] + Pyruvate [cytosol] | several | - | (HMPREF9577_RS07885 and unknown genes and HMPREF9577_RS07615 and unknown gene and HMPREF9577_RS07885) | -
GLCt2: D-glucose transport in via proton symport | D-glucose [extracellular space] + proton [extracellular space] => D-glucose [cytosol] + proton [cytosol] | several | - | HMPREF9577_RS03335 | -
GLTMN_GLCt: transport of D-Glucuronate Galantamine Glucuronide | Galantamine Glucuronide [extracellular space] => Galantamine Glucuronide [cytosol] | several | - | 765079.3.276_58.peg | -
GLTMNte: beta-glucuronidase reaction product export Galantamine | Galantamine [cytosol] => Galantamine [extracellular space] | several | - | - | -
GLYASNabc: Glycyl-L-asparagine transport via ABC system | ATP [cytosol] + Glycyl-L-asparagine [extracellular space] + Water [cytosol] => ADP [cytosol] + Glycyl-L-asparagine [cytosol] + proton [cytosol] + hydrogenphosphate [cytosol] | several | - | (HMPREF9577_RS12625 or HMPREF9577_RS12630) or HMPREF9577_RS06475 or (HMPREF9577_RS03615 or HMPREF9577_RS06470) or HMPREF9577_RS03860 | -
GLYASPabc: Glycyl-L-aspartate transport via ABC system | ATP [cytosol] + Glycyl-L-aspartate [extracellular space] + Water [cytosol] => ADP [cytosol] + Glycyl-L-aspartate [cytosol] + proton [cytosol] + hydrogenphosphate [cytosol] | several | - | (HMPREF9577_RS12630 or HMPREF9577_RS12625) or HMPREF9577_RS06475 or (HMPREF9577_RS03615 or HMPREF9577_RS06470) or HMPREF9577_RS03860 | -
GLYBabc: Glycine betaine transport via ABC system | ATP [cytosol] + glycine betaine [extracellular space] + Water [cytosol] => ADP [cytosol] + glycine betaine [cytosol] + proton [cytosol] + hydrogenphosphate [cytosol] | several | - | (HMPREF9577_RS07345 or HMPREF9577_RS04965) or HMPREF9577_RS07360 or HMPREF9577_RS07355 | -
GLYC3Pabc: sn-Glycerol 3-phosphate transport via ABC system | ATP [cytosol] + Glycerol 3-phosphate [extracellular space] + Water [cytosol] => ADP [cytosol] + Glycerol 3-phosphate [cytosol] + proton [cytosol] + hydrogenphosphate [cytosol] | several | 3.6.3.20 | HMPREF9577_RS07400 | -
GLYCYSabc: Gly-Cys ABC transporter | ATP [cytosol] + Gly-Cys [extracellular space] + Water [cytosol] => ADP [cytosol] + Gly-Cys [cytosol] + proton [cytosol] + hydrogenphosphate [cytosol] | several | - | (HMPREF9577_RS12625 or HMPREF9577_RS12630) or HMPREF9577_RS06475 or (HMPREF9577_RS03615 or HMPREF9577_RS06470) or HMPREF9577_RS03860 | -
GLYCt: Glycerol Transport via Channel | Glycerol [cytosol] <=> Glycerol [extracellular space] | several | - | HMPREF9577_RS09530 | -
GLYGLNabc: Glycyl-L-glutamine transport via ABC system | ATP [cytosol] + Glycyl-L-glutamine [extracellular space] + Water [cytosol] => ADP [cytosol] + Glycyl-L-glutamine [cytosol] + proton [cytosol] + hydrogenphosphate [cytosol] | several | - | (HMPREF9577_RS12625 or HMPREF9577_RS12630) or HMPREF9577_RS06475 or (HMPREF9577_RS03615 or HMPREF9577_RS06470) or HMPREF9577_RS03860 | -
GLYGLUabc: Glycyl-L-glutamate transport via ABC system | ATP [cytosol] + Glycyl-L-glutamate [extracellular space] + Water [cytosol] => ADP [cytosol] + Glycyl-L-glutamate [cytosol] + proton [cytosol] + hydrogenphosphate [cytosol] | several | - | (HMPREF9577_RS12630 or HMPREF9577_RS12625) or HMPREF9577_RS06475 or (HMPREF9577_RS06470 or HMPREF9577_RS03615) or HMPREF9577_RS03860 | -
GLYLEUPEPT1tc: Transport of Glycylleucine by the Apical Pept1 Amino Acid Transporters | Glycylleucine [extracellular space] + proton [extracellular space] => Glycylleucine [cytosol] + proton [cytosol] | several | - | (HMPREF9577_RS12630 or HMPREF9577_RS12625) or HMPREF9577_RS06475 or (HMPREF9577_RS06470 or HMPREF9577_RS03615) or HMPREF9577_RS03860 | -
GLYMETabc: Glycyl-L-methionine transport via ABC system | ATP [cytosol] + Glycyl-L-methionine [extracellular space] + Water [cytosol] => ADP [cytosol] + Glycyl-L-methionine [cytosol] + proton [cytosol] + hydrogenphosphate [cytosol] | several | - | (HMPREF9577_RS12630 or HMPREF9577_RS12625) or HMPREF9577_RS06475 or (HMPREF9577_RS06470 or HMPREF9577_RS03615) or HMPREF9577_RS03860 | -
GLYPHEabc: Glycyl-L-phenylalanine transport via ABC system | ATP [cytosol] + Glycylphenylalanine [extracellular space] + Water [cytosol] => ADP [cytosol] + Glycylphenylalanine [cytosol] + proton [cytosol] + hydrogenphosphate [cytosol] | several | - | (HMPREF9577_RS12630 or HMPREF9577_RS12625) or HMPREF9577_RS06475 or (HMPREF9577_RS06470 or HMPREF9577_RS03615) or HMPREF9577_RS03860 | -
GLYPROabc: Glycyl-L-proline transport via ABC system | ATP [cytosol] + Glycylproline [extracellular space] + Water [cytosol] => ADP [cytosol] + Glycylproline [cytosol] + proton [cytosol] + hydrogenphosphate [cytosol] | several | - | (HMPREF9577_RS12630 or HMPREF9577_RS12625) or HMPREF9577_RS06475 or (HMPREF9577_RS06470 or HMPREF9577_RS03615) or HMPREF9577_RS03860 | -
GLYTYRabc: Glycyl-L-tyrosine transport via ABC system | ATP [cytosol] + Glycyl-L-tyrosine [extracellular space] + Water [cytosol] => ADP [cytosol] + Glycyl-L-tyrosine [cytosol] + proton [cytosol] + hydrogenphosphate [cytosol] | several | - | (HMPREF9577_RS12630 or HMPREF9577_RS12625) or HMPREF9577_RS06475 or (HMPREF9577_RS06470 or HMPREF9577_RS03615) or HMPREF9577_RS03860 | -
GLYt2r: Glycine Reversible Transport via Proton Symport | Glycine [extracellular space] + proton [extracellular space] <=> Glycine [cytosol] + proton [cytosol] | several | - | 765079.3.1127_7.peg or 765079.3.1138_7.peg or 765079.3.225_7.peg or 765079.3.226_7.peg | -
GMFL_GLCt: transport of D-Glucuronate Gemfibrozil 1-O-Beta-Glucuronide | Gemfibrozil 1-O-Beta-Glucuronide [extracellular space] => Gemfibrozil 1-O-Beta-Glucuronide [cytosol] | several | - | 765079.3.276_58.peg | -
GMFL_MIII_GLCt: transport of D-Glucuronate M3 Glucuronide | M3 Glucuronide [extracellular space] => M3 Glucuronide [cytosol] | several | - | 765079.3.276_58.peg | -
GMFL_MIIIte: beta-glucuronidase reaction product export Gemfibrozil M3 (Benzoic Acid Metabolite) | Gemfibrozil M3 (Benzoic Acid Metabolite) [cytosol] => Gemfibrozil M3 (Benzoic Acid Metabolite) [extracellular space] | several | - | - | -
GMFL_MII_GLCt: transport of D-Glucuronate M2 Glucuronide | M2 Glucuronide [extracellular space] => M2 Glucuronide [cytosol] | several | - | 765079.3.276_58.peg | -
GMFL_MIIte: beta-glucuronidase reaction product export Gemfibrozil M2 (Benzyl Alcohol Metabolite) | Gemfibrozil M2 (Benzyl Alcohol Metabolite) [cytosol] => Gemfibrozil M2 (Benzyl Alcohol Metabolite) [extracellular space] | several | - | - | -
GMFL_MI_GLCt: transport of D-Glucuronate M1 Glucuronide | M1 Glucuronide [extracellular space] => M1 Glucuronide [cytosol] | several | - | 765079.3.276_58.peg | -
GMFL_MIte: beta-glucuronidase reaction product export Gemfibrozil M1 (4-Ring Hydroxylated Metabolite) | Gemfibrozil M1 (4-Ring Hydroxylated Metabolite) [cytosol] => Gemfibrozil M1 (4-Ring Hydroxylated Metabolite) [extracellular space] | several | - | - | -
GMFLte: beta-glucuronidase reaction product export Gemfibrozil | Gemfibrozil [cytosol] => Gemfibrozil [extracellular space] | several | - | - | -
GTACMPt: transport of D-Glucuronate glucuronide-thiomethyl-acetaminophen conjugate | glucuronide-thiomethyl-acetaminophen conjugate [extracellular space] => glucuronide-thiomethyl-acetaminophen conjugate [cytosol] | several | - | 765079.3.276_58.peg | -
H2Ot: H2O Transport via Diffusion | Water [extracellular space] <=> Water [cytosol] | several | - | - | -
HEMEti: Heme transport via ABC system | ATP [cytosol] + Water [cytosol] + Protoheme [extracellular space] => ADP [cytosol] + proton [cytosol] + Protoheme [cytosol] + hydrogenphosphate [cytosol] | several | 3.6.3.41 | - | -
HG2abc: Mercury (Hg+2) ABC transporter | ATP [cytosol] + Water [cytosol] + Hg2+ [cytosol] => ADP [cytosol] + proton [cytosol] + Hg2+ [extracellular space] + hydrogenphosphate [cytosol] | several | - | HMPREF9577_RS00315 or HMPREF9577_RS01060 | -
HMPyrABC: Hydroxymethylpyrimidine transport via ABC | 4-Amino-5-hydroxymethyl-2-methylpyrimidine [extracellular space] + ATP [cytosol] + Water [cytosol] => 4-Amino-5-hydroxymethyl-2-methylpyrimidine [cytosol] + ADP [cytosol] + proton [cytosol] + hydrogenphosphate [cytosol] | several | - | 765079.3.471_26.peg or 765079.3.472_29_28.peg or 765079.3.472_29_28.peg | -
HST_37_DIGLCt: transport of D-Glucuronate Hesperetin 3 7-Diglucuronide | Hesperetin 3,7-Diglucuronide [extracellular space] => Hesperetin 3,7-Diglucuronide [cytosol] | several | - | 765079.3.276_58.peg | -
HST_3GLC_7St: transport of D-Glucuronate Hesperetin 3-O-Glucuronide 7-Sulfate | Hesperetin 3-O-Glucuronide 7-Sulfate [extracellular space] => Hesperetin 3-O-Glucuronide 7-Sulfate [cytosol] | several | - | 765079.3.276_58.peg | -
HST_3_Ste: beta-glucuronidase reaction product export Hesperetin 3-O-Sulfate | Hesperetin 3-O-Sulfate [cytosol] => Hesperetin 3-O-Sulfate [extracellular space] | several | - | - | -
HST_7GLC_3St: transport of D-Glucuronate Hesperetin 7-O-Glucuronide 3-Sulfate | Hesperetin 7-O-Glucuronide 3-Sulfate [extracellular space] => Hesperetin 7-O-Glucuronide 3-Sulfate [cytosol] | several | - | 765079.3.276_58.peg | -
HST_7_Ste: beta-glucuronidase reaction product export Hesperetin 7-O-Sulfate | Hesperetin 7-O-Sulfate [cytosol] => Hesperetin 7-O-Sulfate [extracellular space] | several | - | - | -
HSTte: beta-glucuronidase reaction product export Hesperetin | Hesperetin [cytosol] => Hesperetin [extracellular space] | several | - | - | -
HYXNt: Hypoxanthine Transport | Hypoxanthine [extracellular space] <=> Hypoxanthine [cytosol] | several | - | HMPREF9577_RS06995 | -
IBUPGLUCt: transport of D-Glucuronate ibuprofen acyl glucuronide | ibuprofen acyl glucuronide [extracellular space] => ibuprofen acyl glucuronide [cytosol] | several | - | 765079.3.276_58.peg | -
IBUP_Ste: beta-glucuronidase reaction product export ibuprofen-S | ibuprofen-S [cytosol] => ibuprofen-S [extracellular space] | several | - | - | -
ILEt2r: L-isoleucine reversible transport via proton symport | proton [extracellular space] + L-isoleucine [extracellular space] <=> proton [cytosol] + L-isoleucine [cytosol] | several | - | HMPREF9577_RS04375 | -
ILEt4: Transport of L-Isoleucine  via Sodium Symport | L-isoleucine [extracellular space] + Sodium [extracellular space] => L-isoleucine [cytosol] + Sodium [cytosol] | several | - | 765079.3.1409_27.peg | -
IMN_GLCt: transport of D-Glucuronate Indomethacin Glucuronide | Indomethacin Glucuronide [extracellular space] => Indomethacin Glucuronide [cytosol] | several | - | 765079.3.276_58.peg | -
IMNte: beta-glucuronidase reaction product export Indomethacin | Indomethacin [cytosol] => Indomethacin [extracellular space] | several | - | - | -
INDOLEt2r: Indole transport via proton symport, reversible | proton [extracellular space] + Indole [extracellular space] <=> proton [cytosol] + Indole [cytosol] | several | - | - | -
INSTt2r: Transport of Inositol via Proton Symport | proton [extracellular space] + myo-inositol [extracellular space] <=> proton [cytosol] + myo-inositol [cytosol] | several | 2.6.1.42 | HMPREF9577_RS07055 | -
INV_M1t: transport of D-Glucuronate Indanyl Glucuronide M1 | Indanyl Glucuronide M1 [extracellular space] => Indanyl Glucuronide M1 [cytosol] | several | - | 765079.3.276_58.peg | -
INVte: beta-glucuronidase reaction product export Indinavir | Indinavir [cytosol] => Indinavir [extracellular space] | several | - | - | -
ISOSORBIDE_5MN_GLCt: transport of D-Glucuronate Isosorbide 5-Mononitrate 2-Beta-D-Glucuronide | Isosorbide 5-Mononitrate 2-Beta-D-Glucuronide [extracellular space] => Isosorbide 5-Mononitrate 2-Beta-D-Glucuronide [cytosol] | several | - | 765079.3.276_58.peg | -
ISOSORBIDE_5MNte: beta-glucuronidase reaction product export Isosorbide 5-Mononitrate | Isosorbide 5-Mononitrate [cytosol] => Isosorbide 5-Mononitrate [extracellular space] | several | - | - | -
KPROFEN_GLCt: transport of D-Glucuronate Ketoprofen Glucuronide | Ketoprofen Glucuronide [extracellular space] => Ketoprofen Glucuronide [cytosol] | several | - | 765079.3.276_58.peg | -
KPROFENte: beta-glucuronidase reaction product export Ketoprofen (2-(3-Benzoylphenyl)Propionic Acid) | Ketoprofen (2-(3-Benzoylphenyl)Propionic Acid) [cytosol] => Ketoprofen (2-(3-Benzoylphenyl)Propionic Acid) [extracellular space] | several | - | - | -
LACTLt: Lactulose transport via proton symport | proton [extracellular space] + Lactulose [extracellular space] <=> proton [cytosol] + Lactulose [cytosol] | several | - | - | -
LEUt2r: L-leucine reversible transport via proton symport | proton [extracellular space] + L-leucine [extracellular space] <=> proton [cytosol] + L-leucine [cytosol] | several | - | HMPREF9577_RS04375 | -
LEUt4: Transport of L-Leucine via Sodium Symport | L-leucine [extracellular space] + Sodium [extracellular space] => L-leucine [cytosol] + Sodium [cytosol] | several | - | 765079.3.1409_27.peg | -
LST4EXPte: beta-glucuronidase reaction product export Losartan-E3174/ losartan-M6 | Losartan-E3174/ losartan-M6 [cytosol] => Losartan-E3174/ losartan-M6 [extracellular space] | several | - | - | -
LSTN1GLUCt: transport of D-Glucuronate Losartan-N1-glucuronide | Losartan-N1-glucuronide [extracellular space] => Losartan-N1-glucuronide [cytosol] | several | - | 765079.3.276_58.peg | -
LSTNM4t: transport of D-Glucuronate Losartan-M4 (glucuronide derivative) | Losartan-M4 (glucuronide derivative) [extracellular space] => Losartan-M4 (glucuronide derivative) [cytosol] | several | - | 765079.3.276_58.peg | -
LSTNM7t: transport of D-Glucuronate Losartan-N2-glucuronide / Losartan-M7 | Losartan-N2-glucuronide / Losartan-M7 [extracellular space] => Losartan-N2-glucuronide / Losartan-M7 [cytosol] | several | - | 765079.3.276_58.peg | -
LSTNte: beta-glucuronidase reaction product export Losartan | Losartan [cytosol] => Losartan [extracellular space] | several | - | - | -
L_LACt2r: L-Lactate Reversible Transport via Proton Symport | proton [extracellular space] + L-lactate [extracellular space] <=> proton [cytosol] + L-lactate [cytosol] | several | - | HMPREF9577_RS08465 | -
MALTHXabc: maltohexaose transport via ABC system | ATP [cytosol] + Water [cytosol] + Maltohexaose [extracellular space] => ADP [cytosol] + proton [cytosol] + Maltohexaose [cytosol] + hydrogenphosphate [cytosol] | several | - | (HMPREF9577_RS05320 or HMPREF9577_RS04575) or (HMPREF9577_RS07375 or HMPREF9577_RS05325 or HMPREF9577_RS04570) or (HMPREF9577_RS12515 or HMPREF9577_RS05315) | -
MALTTRabc: Maltotriose transport via ABC system | ATP [cytosol] + Water [cytosol] + maltotriose [extracellular space] => ADP [cytosol] + proton [cytosol] + maltotriose [cytosol] + hydrogenphosphate [cytosol] | several | 3.6.3 | unknown gene and (HMPREF9577_RS04575 or HMPREF9577_RS05320) and (HMPREF9577_RS05325 or HMPREF9577_RS04570 or HMPREF9577_RS07375) and (HMPREF9577_RS12515 or HMPREF9577_RS05315) | -
MALTabc: maltose transport via ABC system | ATP [cytosol] + Water [cytosol] + Maltose [extracellular space] => ADP [cytosol] + proton [cytosol] + Maltose [cytosol] + hydrogenphosphate [cytosol] | several | 3.6.3.19 | (HMPREF9577_RS05315 or HMPREF9577_RS12515) and (HMPREF9577_RS05320 or HMPREF9577_RS04575) and (HMPREF9577_RS07375 or HMPREF9577_RS05325 or HMPREF9577_RS04570) | -
MALTpts: maltose transport via PEP:Pyr PTS | Maltose [extracellular space] + Phosphoenolpyruvate [cytosol] => Maltose 6-phosphate [cytosol] + Pyruvate [cytosol] | several | - | HMPREF9577_RS07615 and unknown genes | -
MANabc: mannose transport via ABC transporter | ATP [cytosol] + Water [cytosol] + D-Mannose [extracellular space] => ADP [cytosol] + proton [cytosol] + D-Mannose [cytosol] + hydrogenphosphate [cytosol] | several | - | - | -
MANpts: D-mannose transport via PEP:Pyr PTS | D-Mannose [extracellular space] + Phosphoenolpyruvate [cytosol] => D-Mannose 6-phosphate [cytosol] + Pyruvate [cytosol] | several | - | unknown gene and HMPREF9577_RS00275 and HMPREF9577_RS07615 and HMPREF9577_RS00275 and HMPREF9577_RS00275 | -
MDZGLCt: transport of D-Glucuronate Midazolam-glucuronide | Midazolam-Glucuronide [extracellular space] => Midazolam-Glucuronide [cytosol] | several | - | 765079.3.276_58.peg | -
MDZ_GLCt: transport of D-Glucuronate Midazolam Glucuronide | Midazolam Glucuronide [extracellular space] => Midazolam Glucuronide [cytosol] | several | - | 765079.3.276_58.peg | -
MDZte: beta-glucuronidase reaction product export Midazolam | Midazolam [cytosol] => Midazolam [extracellular space] | several | - | - | -
METALAabc: L-methionyl-L-alanine transport via ABC system | ATP [cytosol] + Water [cytosol] + L-methionyl-L-alanine [extracellular space] => ADP [cytosol] + proton [cytosol] + L-methionyl-L-alanine [cytosol] + hydrogenphosphate [cytosol] | several | - | (HMPREF9577_RS12630 or HMPREF9577_RS12625) or HMPREF9577_RS06475 or (HMPREF9577_RS03615 or HMPREF9577_RS06470) or HMPREF9577_RS03860 | -
METDabc: D-methionine transport via ABC system | ATP [cytosol] + Water [cytosol] + D-Methionine [extracellular space] => ADP [cytosol] + proton [cytosol] + D-Methionine [cytosol] + hydrogenphosphate [cytosol] | several | - | HMPREF9577_RS06110 and unknown gene and (HMPREF9577_RS06100 or WP_002514761.1) | -
METSOX1abc: L-methionine S-oxide transport via ABC system | ATP [cytosol] + Water [cytosol] + L-Methionine Sulfoxide [extracellular space] => ADP [cytosol] + proton [cytosol] + L-Methionine Sulfoxide [cytosol] + hydrogenphosphate [cytosol] | several | - | (WP_002514761.1 or HMPREF9577_RS06100) and unknown gene and HMPREF9577_RS06110 | -
METSOX2abc: L-methionine R-oxide transport via ABC system | ATP [cytosol] + Water [cytosol] + L-methionine-R-sulfoxide [extracellular space] => ADP [cytosol] + proton [cytosol] + L-methionine-R-sulfoxide [cytosol] + hydrogenphosphate [cytosol] | several | - | (HMPREF9577_RS06100 or WP_002514761.1) and HMPREF9577_RS06110 and unknown gene | -
METabc: L-methionine transport via ABC system | ATP [cytosol] + Water [cytosol] + L-methionine [extracellular space] => ADP [cytosol] + proton [cytosol] + L-methionine [cytosol] + hydrogenphosphate [cytosol] | several | - | (WP_002514761.1 or HMPREF9577_RS06100) and unknown gene and HMPREF9577_RS06110 | -
MISO_GLCt: transport of D-Glucuronate Misonidazole Glucuronide | Misonidazole Glucuronide [extracellular space] => Misonidazole Glucuronide [cytosol] | several | - | 765079.3.276_58.peg | -
MISOte: beta-glucuronidase reaction product export Misonidazole | Misonidazole [cytosol] => Misonidazole [extracellular space] | several | - | - | -
MK8t: Menaquinone Secretion/ Uptake (Menaquinone 8) | Menaquinone 8 [cytosol] <=> Menaquinone 8 [extracellular space] | several | - | - | -
MNLpts: mannitol transport via PEP:Pyr PTS | D-Mannitol [extracellular space] + Phosphoenolpyruvate [cytosol] => D-Mannitol 1-phosphate [cytosol] + Pyruvate [cytosol] | several | - | unknown genes and HMPREF9577_RS07615 and unknown gene | -
MNt2: manganese transport in via proton symport | proton [extracellular space] + Mn2+ [extracellular space] => proton [cytosol] + Mn2+ [cytosol] | several | - | HMPREF9577_RS04355 | -
MRPHN_3GLCt: transport of D-Glucuronate Morphine 3-Glucuronide | Morphine 3-Glucuronide [extracellular space] => Morphine 3-Glucuronide [cytosol] | several | - | 765079.3.276_58.peg | -
MRPHN_6GLCt: transport of D-Glucuronate Morphine 6-Glucuronide | Morphine 6-Glucuronide [extracellular space] => Morphine 6-Glucuronide [cytosol] | several | - | 765079.3.276_58.peg | -
MRPHNte: beta-glucuronidase reaction product export Morphine | Morphine [cytosol] => Morphine [extracellular space] | several | - | - | -
MTZ_GLCt: transport of D-Glucuronate Metronidazole Beta-D-Glucuronide | Metronidazole Beta-D-Glucuronide [extracellular space] => Metronidazole Beta-D-Glucuronide [cytosol] | several | - | 765079.3.276_58.peg | -
MTZte: beta-glucuronidase reaction product export Metronidazole | Metronidazole [cytosol] => Metronidazole [extracellular space] | several | - | - | -
NACt2r: Nicotinic acid transport by proton symport reversible | proton [cytosol] + Nicotinate [cytosol] <=> proton [extracellular space] + Nicotinate [extracellular space] | several | - | - | -